1262804.0 (lanl/friendlyNets): Purine metabolism
Organism: Clostridium sp. CAG:417
26 reactions and 13 genes.
The model file names no subsystems; reactions are grouped by the subsystem or pathway that their identifiers have in BiGG, VMH, KEGG or MetaCyc, so a group may be only a fragment of its pathway.

1. guanosine-3',5'-bis(diphosphate) 3'-diphosphohydrolase, EC 3.1.7.2
   Guanosine 3',5'-bis(diphosphate) + H2O -> GDP + PPi  (cytosol)
   Genes: CDC60823.1

2. ATP:AMP phosphotransferase, EC 2.7.4.3
   ATP + AMP + H+ <-> 2 ADP  (cytosol)
   Genes: CDC62078.1

3. 2'-Deoxyguanosine 5'-triphosphate:oxydized-thioredoxin 2'-oxidoreductase, EC 1.17.4.2
   GTP + trdrd -> H2O + dGTP + trdox  (cytosol)
   Genes: CDC61658.1 or CDC61660.1

4. dGTP:pyruvate 2-O-phosphotransferase, EC 2.7.1.40
   dGTP + Pyruvate <-> dGDP + Phosphoenolpyruvate + H+  (cytosol)
   Genes: CDC60794.1

5. dATP:pyruvate 2-O-phosphotransferase, EC 2.7.1.40
   Pyruvate + dATP <-> Phosphoenolpyruvate + H+ + dADP  (cytosol)
   Genes: CDC60794.1

6. ATP:dAMP phosphotransferase, EC 2.7.4.11, 2.7.4.3
   dAMP + ATP + H+ <-> ADP + dADP  (cytosol)
   Genes: CDC62078.1

7. ATP:(d)GMP phosphotransferase, EC 2.7.4.12, 2.7.4.8
   dGMP + ATP + H+ <-> ADP + dGDP  (cytosol)
   Genes: CDC60791.1

8. dGTP triphosphohydrolase, EC 3.1.5.1
   H2O + dGTP <-> Deoxyguanosine + Triphosphate  (cytosol)
   Genes: CDC61611.1

9. Deoxyguanosine:orthophosphate ribosyltransferase, EC 2.4.2.1, 2.4.2.4
   Phosphate + Deoxyguanosine <-> Guanine + deoxyribose-1-phosphate  (cytosol)
   Genes: CDC61762.1

10. guanosine:phosphate alpha-D-ribosyltransferase, EC 2.4.2.1, 2.4.2.15
   Guanosine + Phosphate <-> Guanine + Ribose 1-phosphate  (cytosol)
   Genes: CDC61762.1

11. inosine:phosphate alpha-D-ribosyltransferase, EC 2.4.2.1, 2.4.2.15
   Phosphate + Inosine <-> HYXN + Ribose 1-phosphate  (cytosol)
   Genes: CDC61762.1

12. Deoxyinosine:orthophosphate ribosyltransferase, EC 2.4.2.1, 2.4.2.4
   Deoxyinosine + Phosphate <-> HYXN + deoxyribose-1-phosphate  (cytosol)
   Genes: CDC61762.1

13. Deoxyadenosine:orthophosphate ribosyltransferase, EC 2.4.2.1
   Deoxyadenosine + Phosphate <-> Adenine + deoxyribose-1-phosphate  (cytosol)
   Genes: CDC61762.1

14. Adenosine:phosphate alpha-D-ribosyltransferase, EC 2.4.2.1
   Adenosine + Phosphate <-> Adenine + Ribose 1-phosphate  (cytosol)
   Genes: CDC61762.1

15. Xanthosine:orthophosphate ribosyltransferase, EC 2.4.2.-, 2.4.2.1
   Xanthosine + Phosphate <-> XAN + Ribose 1-phosphate  (cytosol)
   Genes: CDC61762.1

16. GTP:pyruvate 2-O-phosphotransferase, EC 2.7.1.40
   Pyruvate + GTP -> GDP + Phosphoenolpyruvate + H+  (cytosol)
   Genes: CDC60794.1

17. ATP:GTP 3'-diphosphotransferase, EC 2.7.6.5
   ATP + GTP -> Guanosine 5'-triphosphate,3'-diphosphate + AMP + 2 H+  (cytosol)
   Genes: CDC60823.1 or CDC61789.1

18. ATP diphosphate-lyase (cyclizing; 3',5'-cyclic-AMP-forming), EC 4.6.1.1
   ATP -> cAMP + PPi + H+  (cytosol)
   Genes: CDC61467.1

19. GTP phosphohydrolase (vesicle-releasing), EC 3.6.1.15, 3.6.1.5, 3.6.5.1
   H2O + GTP -> Phosphate + GDP + H+  (cytosol)
   Genes: CDC61894.1

20. 2'-Deoxyguanosine 5'-diphosphate:oxidized-thioredoxin 2'-oxidoreductase, EC 1.17.4.1
   GDP + trdrd -> H2O + dGDP + trdox  (cytosol)
   Genes: CDC61340.1

21. Deoxyadenosine aminohydrolase, EC 3.5.4.4
   H2O + H+ + Deoxyadenosine -> NH3 + Deoxyinosine  (cytosol)
   Genes: CDC60917.1

22. ATP:GMP phosphotransferase, EC 2.7.4.8
   ATP + H+ + GMP <-> ADP + GDP  (cytosol)
   Genes: CDC60791.1

23. Adenosine aminohydrolase, EC 3.5.4.4
   H2O + H+ + Adenosine -> NH3 + Inosine  (cytosol)
   Genes: CDC60917.1

24. 2'-Deoxyadenosine 5'-triphosphate:oxydized-thioredoxin 2'-oxidoreductase, EC 1.17.4.2
   ATP + trdrd -> H2O + dATP + trdox  (cytosol)
   Genes: CDC61658.1 or CDC61660.1

25. rxn04457
   5-Hydroxy-2-oxo-4-ureido-2,5-dihydro-1H-imidazole-5-carboxylate -> (R)-Allantoin + CO2  (cytosol)

26. Urea amidohydrolase, EC 3.5.1.5
   H2O + 2 H+ + Urea -> CO2 + 2 NH3  (cytosol)